Pathway: Nucleotide metabolism - Scandinavium goeteborgense
KEGG pathway sgoe01232
Organism: Scandinavium goeteborgense (Prokaryotes > Bacteria > Enterobacteria > Scandinavium)
Genes are placed on KEGG's reference pathway by orthology. The organism may not use every step.
Class: Pathway map

Deoxyribonucleotide biosynthesis, ADP/GDP/CDP/UDP => dATP/dGTP/dCTP/dUTP (module M00053, complete in this genome)
1) ADP => dADP. dADP + Thioredoxin disulfide + H2O <=> Thioredoxin + ADP (R02017, EC 1.17.4.1). Catalysed by ribonucleoside-diphosphate reductase alpha chain: nrdE (A8O29_005315), nrdA (A8O29_007250); ribonucleoside-diphosphate reductase beta chain: nrdF (A8O29_005310), nrdB (A8O29_007245).
2) dADP <=> dATP. ATP + dADP <=> ADP + dATP (R01137, EC 2.7.4.6). Catalysed by nucleoside-diphosphate kinase: ndk (A8O29_006205).
3) New starting compound: GDP => dGDP. dGDP + Thioredoxin disulfide + H2O <=> GDP + Thioredoxin (R02019, EC 1.17.4.1). Catalysed by ribonucleoside-diphosphate reductase alpha chain: nrdE, nrdA; ribonucleoside-diphosphate reductase beta chain: nrdF, nrdB.
4) dGDP <=> dGTP. ATP + dGDP <=> ADP + dGTP (R01857, EC 2.7.4.6). Catalysed by nucleoside-diphosphate kinase: ndk.
5) New starting compound: CDP => dCDP. dCDP + Thioredoxin disulfide + H2O <=> Thioredoxin + CDP (R02024, EC 1.17.4.1). Catalysed by ribonucleoside-diphosphate reductase alpha chain: nrdE, nrdA; ribonucleoside-diphosphate reductase beta chain: nrdF, nrdB.
6) dCDP <=> dCTP. ATP + dCDP <=> ADP + dCTP (R02326, EC 2.7.4.6). Catalysed by nucleoside-diphosphate kinase: ndk.
7) New starting compound: UDP <=> dUDP. dUDP + Thioredoxin disulfide + H2O <=> Thioredoxin + UDP (R02018, EC 1.17.4.1). Catalysed by ribonucleoside-diphosphate reductase alpha chain: nrdE, nrdA; ribonucleoside-diphosphate reductase beta chain: nrdF, nrdB.
8) dUDP <=> dUTP. ATP + dUDP <=> ADP + dUTP (R02331, EC 2.7.4.6). Catalysed by nucleoside-diphosphate kinase: ndk.

Pyrimidine deoxyribonucleotide biosynthesis, UDP => dTTP (module M00938, complete in this genome)
1) UDP <=> dUDP. Reaction R02018 (nrdE, nrdA, nrdF, nrdB), as in step 7 of module M00053.
2) dUDP <=> dUTP. Reaction R02331 (ndk), as in step 8 of module M00053.
3) dUTP => dUMP. dUTP + H2O <=> dUMP + Diphosphate (R02100, EC 3.6.1.23). Catalysed by dUTP diphosphatase: dut (A8O29_001060).
4) dUMP => dTMP. dUMP + 5,10-Methylenetetrahydrofolate <=> Dihydrofolate + dTMP (R02101, EC 2.1.1.45). Catalysed by thymidylate synthase: thyA (A8O29_004795).
5) dTMP => dTDP. ATP + dTMP <=> ADP + dTDP (R02094, EC 2.7.4.9). Catalysed by dTMP kinase: A8O29_014210.
6) dTDP <=> dTTP. ATP + dTDP <=> ADP + dTTP (R02093, EC 2.7.4.6). Catalysed by nucleoside-diphosphate kinase: ndk.

Guanine ribonucleotide biosynthesis, IMP => GDP,GTP (module M00050, complete in this genome)
1) IMP => Xanthosine 5'-phosphate. IMP + NAD+ + H2O <=> Xanthosine 5'-phosphate + NADH + H+ (R01130, EC 1.1.1.205). Catalysed by IMP dehydrogenase: guaB (A8O29_006260).
2) Xanthosine 5'-phosphate => GMP. ATP + Xanthosine 5'-phosphate + Ammonia <=> AMP + Diphosphate + GMP (R01230, EC 6.3.5.2). Catalysed by GMP synthase (glutamine-hydrolysing): guaA (A8O29_006265). Alternatively: ATP + Xanthosine 5'-phosphate + L-Glutamine + H2O <=> AMP + Diphosphate + GMP + L-Glutamate (R01231, EC 6.3.5.2). Catalysed by GMP synthase (glutamine-hydrolysing): guaA.
3) GMP <=> GDP. ATP + GMP <=> ADP + GDP (R00332, EC 2.7.4.8). Catalysed by guanylate kinase: gmk (A8O29_001025).
4) GDP <=> GTP. ATP + GDP <=> ADP + GTP (R00330, EC 2.7.4.6). Catalysed by nucleoside-diphosphate kinase: ndk.

Pyrimidine ribonucleotide biosynthesis, UMP => UDP/UTP,CDP/CTP (module M00052, complete in this genome)
1) UMP <=> UDP. ATP + UMP <=> ADP + UDP (R00158, EC 2.7.4.22). Catalysed by uridylate kinase: pyrH (A8O29_018745).
2) UDP <=> UTP. ATP + UDP <=> ADP + UTP (R00156, EC 2.7.4.6). Catalysed by nucleoside-diphosphate kinase: ndk.
3) UTP => CTP. ATP + UTP + Ammonia <=> ADP + Orthophosphate + CTP (R00571, EC 6.3.4.2). Catalysed by CTP synthase: pyrG (A8O29_004995). Alternatively: ATP + UTP + L-Glutamine + H2O <=> ADP + Orthophosphate + CTP + L-Glutamate (R00573, EC 6.3.4.2). Catalysed by CTP synthase: pyrG.
4) CTP <=> CDP. ATP + CDP <=> ADP + CTP (R00570, EC 2.7.4.6). Catalysed by nucleoside-diphosphate kinase: ndk.

Adenine ribonucleotide degradation, AMP => Urate (module M00958, complete in this genome)
1) AMP => IMP. Reaction R00181. No gene is listed for this step.
2) IMP => Inosine. IMP + H2O <=> Inosine + Orthophosphate (R01126, EC 3.1.3.5, 3.1.3.-). Catalysed by 5'-nucleotidase: nagD (A8O29_016210); 5'/3'-nucleotidase: surE (A8O29_005080); 5'-nucleotidase / UDP-sugar diphosphatase: A8O29_017475; GMP/IMP 5'-nucleotidase: yrfG (A8O29_002210).
3) From the substrate of step 1: AMP => Adenosine. AMP + H2O <=> Adenosine + Orthophosphate (R00183, EC 3.1.3.5). Catalysed by 5'-nucleotidase: nagD; 5'/3'-nucleotidase: surE; 5'-nucleotidase / UDP-sugar diphosphatase: A8O29_017475.
4) Adenosine => Inosine. Adenosine + H2O <=> Inosine + Ammonia (R01560, EC 3.5.4.4). Catalysed by adenosine deaminase: add (A8O29_010635); purine-nucleoside/S-methyl-5'-thioadenosine phosphorylase / adenosine deaminase: pgeF (A8O29_005880), pgeF (A8O29_010380).
5) Inosine <=> Hypoxanthine. Inosine + Orthophosphate <=> Hypoxanthine + alpha-D-Ribose 1-phosphate (R01863, EC 2.4.2.1). Catalysed by purine-nucleoside phosphorylase: xapA (A8O29_019815); purine-nucleoside phosphorylase: deoD (A8O29_019620); purine-nucleoside/S-methyl-5'-thioadenosine phosphorylase / adenosine deaminase: pgeF; purine/pyrimidine-nucleoside phosphorylase: ppnP (A8O29_018050).
6) Hypoxanthine => Xanthine. Hypoxanthine + NAD+ + H2O <=> Xanthine + NADH + H+ (R01768, EC 1.17.1.4). Catalysed by xanthine dehydrogenase YagR molybdenum-binding subunit: A8O29_018205; xanthine dehydrogenase YagS FAD-binding subunit: A8O29_018200; xanthine dehydrogenase small subunit: xdhA (A8O29_011280); xanthine dehydrogenase large subunit: xdhB (A8O29_011285); xanthine dehydrogenase YagT iron-sulfur-binding subunit: paoA (A8O29_018195).
7) Xanthine => Urate. Xanthine + NAD+ + H2O <=> Urate + NADH + H+ (R02103, EC 1.17.1.4). Catalysed by xanthine dehydrogenase YagR molybdenum-binding subunit: A8O29_018205; xanthine dehydrogenase YagS FAD-binding subunit: A8O29_018200; xanthine dehydrogenase small subunit: xdhA; xanthine dehydrogenase large subunit: xdhB; xanthine dehydrogenase YagT iron-sulfur-binding subunit: paoA.

Adenine ribonucleotide biosynthesis, IMP => ADP,ATP (module M00049, complete in this genome)
1) IMP => N6-(1,2-Dicarboxyethyl)-AMP. GTP + IMP + L-Aspartate <=> GDP + Orthophosphate + N6-(1,2-Dicarboxyethyl)-AMP (R01135, EC 6.3.4.4). Catalysed by adenylosuccinate synthase: A8O29_020445.
2) N6-(1,2-Dicarboxyethyl)-AMP => AMP. N6-(1,2-Dicarboxyethyl)-AMP <=> Fumarate + AMP (R01083, EC 4.3.2.2). Catalysed by adenylosuccinate lyase: purB (A8O29_014035).
3) AMP <=> ADP. ATP + AMP <=> 2 ADP (R00127, EC 2.7.4.3). Catalysed by adenylate kinase: adk (A8O29_017500).
4) ADP <=> ATP. ATP + NDP <=> ADP + Nucleoside triphosphate (R00331, EC 2.7.4.6). Catalysed by nucleoside-diphosphate kinase: ndk.

Guanine ribonucleotide degradation, GMP => Urate (module M00959, complete in this genome)
1) GMP => Guanosine. GMP + H2O <=> Guanosine + Orthophosphate (R01227, EC 3.1.3.5, 3.1.3.-). Catalysed by 5'-nucleotidase: nagD; 5'/3'-nucleotidase: surE; 5'-nucleotidase / UDP-sugar diphosphatase: A8O29_017475; GMP/IMP 5'-nucleotidase: yrfG.
2) Guanosine <=> Guanine. Guanosine + Orthophosphate <=> Guanine + alpha-D-Ribose 1-phosphate (R02147, EC 2.4.2.1). Catalysed by purine-nucleoside phosphorylase: xapA; purine-nucleoside phosphorylase: deoD; purine-nucleoside/S-methyl-5'-thioadenosine phosphorylase / adenosine deaminase: pgeF; purine/pyrimidine-nucleoside phosphorylase: ppnP.
3) Guanine => Xanthine. Guanine + H2O <=> Xanthine + Ammonia (R01676, EC 3.5.4.3). Catalysed by guanine deaminase: guaD (A8O29_011275).
4) Xanthine => Urate. Reaction R02103 (A8O29_018205, A8O29_018200, xdhA, xdhB, paoA), as in step 7 of module M00958.

Further reactions
  AMP => Adenine. AMP + H2O <=> Adenine + D-Ribose 5-phosphate (R00182, EC 3.2.2.4). Catalysed by AMP nucleosidase: A8O29_008335; pyrimidine/purine-5'-nucleotide nucleosidase: A8O29_004925.
  Adenine <=> AMP. AMP + Diphosphate <=> Adenine + 5-Phospho-alpha-D-ribose 1-diphosphate (R00190, EC 2.4.2.7). Catalysed by adenine phosphoribosyltransferase: apt (A8O29_017540).
  Hypoxanthine => IMP. IMP + Diphosphate <=> Hypoxanthine + 5-Phospho-alpha-D-ribose 1-diphosphate (R01132, EC 2.4.2.8). Catalysed by hypoxanthine phosphoribosyltransferase: hpt (A8O29_018925).
  GMP => IMP. IMP + Ammonia + NADP+ <=> GMP + NADPH + H+ (R01134, EC 1.7.1.7). Catalysed by GMP reductase: A8O29_019085.
  dGTP => Deoxyguanosine. dGTP + H2O <=> Deoxyguanosine + Triphosphate (R01856, EC 3.1.5.1). Catalysed by dGTPase: dgt (A8O29_018790).
  dGMP => Deoxyguanosine. dGMP + H2O <=> Deoxyguanosine + Orthophosphate (R01968, EC 3.1.3.5, 3.1.3.89). Catalysed by 5'-nucleotidase: nagD; 5'/3'-nucleotidase: surE; 5'-nucleotidase: A8O29_005480; 5'-deoxynucleotidase: yfbR (A8O29_007055); 5'-nucleotidase / UDP-sugar diphosphatase: A8O29_017475.
  Deoxyguanosine <=> Guanine. Deoxyguanosine + Orthophosphate <=> Guanine + 2-Deoxy-D-ribose 1-phosphate (R01969, EC 2.4.2.1). Catalysed by purine-nucleoside phosphorylase: xapA; purine-nucleoside phosphorylase: deoD.
  Guanine => GMP. GMP + Diphosphate <=> Guanine + 5-Phospho-alpha-D-ribose 1-diphosphate (R01229, EC 2.4.2.22, 2.4.2.8). Catalysed by hypoxanthine phosphoribosyltransferase: hpt; xanthine phosphoribosyltransferase: gpt (A8O29_018330).
  dGMP <=> dGDP. ATP + dGMP <=> ADP + dGDP (R02090, EC 2.7.4.8). Catalysed by guanylate kinase: gmk.
  CMP => Cytosine. CMP + H2O <=> Cytosine + D-Ribose 5-phosphate (R00510, EC 3.2.2.10). Catalysed by pyrimidine/purine-5'-nucleotide nucleosidase: A8O29_004925.
  Cytosine => Uracil. Cytosine + H2O <=> Uracil + Ammonia (R00974, EC 3.5.4.1). Catalysed by cytosine/creatinine deaminase: A8O29_002310.
  Uracil => UMP. UMP + Diphosphate <=> Uracil + 5-Phospho-alpha-D-ribose 1-diphosphate (R00966, EC 2.4.2.9). Catalysed by uracil phosphoribosyltransferase: upp (A8O29_006335).
  UMP => Uridine. UMP + H2O <=> Uridine + Orthophosphate (R00963, EC 3.1.3.5, 3.1.3.-). Catalysed by 5'-nucleotidase: nagD; 5'/3'-nucleotidase: surE; pyrimidine 5'-nucleotidase: yjjG (A8O29_019680); 5'-nucleotidase / UDP-sugar diphosphatase: A8O29_017475.
  Uridine => UMP. ATP + Uridine <=> ADP + UMP (R00964, EC 2.7.1.48). Catalysed by uridine kinase: udk (A8O29_007975).
  UMP => Uracil. UMP + H2O <=> Uracil + D-Ribose 5-phosphate (R12955, EC 3.2.2.10). Catalysed by pyrimidine/purine-5'-nucleotide nucleosidase: A8O29_004925.
  Uridine => UMP. GTP + Uridine <=> GDP + UMP (R00968, EC 2.7.1.48). Catalysed by uridine kinase: udk.
  Uridine => Uracil. Uridine + H2O <=> Uracil + D-Ribose (R01080, EC 3.2.2.3, 3.2.2.8). Catalysed by non-specific riboncleoside hydrolase: rihC (A8O29_019425).
  Uridine <=> Uracil. Uridine + Orthophosphate <=> Uracil + alpha-D-Ribose 1-phosphate (R01876, EC 2.4.2.2, 2.4.2.3). Catalysed by uridine phosphorylase: udp (A8O29_021555); purine/pyrimidine-nucleoside phosphorylase: ppnP.
  CMP => Cytidine. CMP + H2O <=> Cytidine + Orthophosphate (R00511, EC 3.1.3.5, 3.1.3.-). Catalysed by 5'-nucleotidase: nagD; 5'/3'-nucleotidase: surE; pyrimidine 5'-nucleotidase: yjjG; 5'-nucleotidase / UDP-sugar diphosphatase: A8O29_017475.
  Cytidine => CMP. ATP + Cytidine <=> ADP + CMP (R00513, EC 2.7.1.48). Catalysed by uridine kinase: udk.
  CMP <=> CDP. ATP + CMP <=> ADP + CDP (R00512, EC 2.7.4.25). Catalysed by CMP/dCMP kinase: cmk (A8O29_014995).
  Cytidine => CMP. GTP + Cytidine <=> GDP + CMP (R00517, EC 2.7.1.48). Catalysed by uridine kinase: udk.
  Cytidine => Uridine. Cytidine + H2O <=> Uridine + Ammonia (R01878, EC 3.5.4.5). Catalysed by cytidine deaminase: cdd (A8O29_007570).
  Cytidine => Cytosine. Cytidine + H2O <=> Cytosine + D-Ribose (R02137, EC 3.2.2.8). Catalysed by non-specific riboncleoside hydrolase: rihC.
  Cytidine <=> Cytosine. Cytidine + Orthophosphate <=> Cytosine + alpha-D-Ribose 1-phosphate (R02296, EC 2.4.2.2). Catalysed by purine/pyrimidine-nucleoside phosphorylase: ppnP.
  dCTP => dCMP. dCTP + H2O <=> dCMP + Diphosphate (R01668, EC 3.6.1.65). Catalysed by (d)CTP diphosphatase: A8O29_013700.
  dUMP => dUDP. ATP + dUMP <=> ADP + dUDP (R02098, EC 2.7.4.9). Catalysed by dTMP kinase: A8O29_014210.
  dUMP => Deoxyuridine. dUMP + H2O <=> Deoxyuridine + Orthophosphate (R02102, EC 3.1.3.5, 3.1.3.89, 3.1.3.-). Catalysed by 5'-nucleotidase: nagD; 5'/3'-nucleotidase: surE; 5'-nucleotidase: A8O29_005480; 5'-deoxynucleotidase: yfbR; pyrimidine 5'-nucleotidase: yjjG; 5'-nucleotidase / UDP-sugar diphosphatase: A8O29_017475.
  Deoxyuridine => dUMP. ATP + Deoxyuridine <=> ADP + dUMP (R02099, EC 2.7.1.21). Catalysed by thymidine kinase: tdk (A8O29_009990).
  dCMP => Deoxycytidine. dCMP + H2O <=> Deoxycytidine + Orthophosphate (R01664, EC 3.1.3.5, 3.1.3.89, 3.1.3.-). Catalysed by 5'-nucleotidase: nagD; 5'/3'-nucleotidase: surE; 5'-nucleotidase: A8O29_005480; 5'-deoxynucleotidase: yfbR; pyrimidine 5'-nucleotidase: yjjG; 5'-nucleotidase / UDP-sugar diphosphatase: A8O29_017475.
  dCMP <=> dCDP. ATP + dCMP <=> ADP + dCDP (R01665, EC 2.7.4.25). Catalysed by CMP/dCMP kinase: cmk.
  Deoxycytidine => Deoxyuridine. Deoxycytidine + H2O <=> Deoxyuridine + Ammonia (R02485, EC 3.5.4.5). Catalysed by cytidine deaminase: cdd.
  dCTP => dUTP. dCTP + H2O <=> dUTP + Ammonia (R02325, EC 3.5.4.13). Catalysed by dCTP deaminase: dcd (A8O29_007980).
  dTMP => Thymidine. dTMP + H2O <=> Thymidine + Orthophosphate (R01569, EC 3.1.3.5, 3.1.3.89, 3.1.3.-). Catalysed by 5'-nucleotidase: nagD; 5'/3'-nucleotidase: surE; 5'-nucleotidase: A8O29_005480; 5'-deoxynucleotidase: yfbR; pyrimidine 5'-nucleotidase: yjjG; 5'-nucleotidase / UDP-sugar diphosphatase: A8O29_017475.
  Thymidine => dTMP. ATP + Thymidine <=> ADP + dTMP (R01567, EC 2.7.1.21). Catalysed by thymidine kinase: tdk.
  dTMP => Thymine. dTMP + H2O <=> Thymine + 2-Deoxy-D-ribose 1-phosphate (R12956, EC 3.2.2.10). Catalysed by pyrimidine/purine-5'-nucleotide nucleosidase: A8O29_004925.
  Thymidine <=> Thymine. Thymidine + Orthophosphate <=> Thymine + 2-Deoxy-D-ribose 1-phosphate (R01570, EC 2.4.2.2, 2.4.2.4). Catalysed by thymidine phosphorylase: deoA (A8O29_019630); purine/pyrimidine-nucleoside phosphorylase: ppnP.
  dTTP => dTMP. dTTP + H2O <=> dTMP + Diphosphate (R11323, EC 3.6.1.9, 3.6.1.-). Catalysed by nucleoside triphosphate diphosphatase: mazG (A8O29_004990); nucleoside triphosphate pyrophosphatase: maf (A8O29_002905).
  Inosine <=> IMP. ATP + Inosine <=> ADP + IMP (R01131, EC 2.7.1.73). Catalysed by inosine kinase: A8O29_017490.
  Adenosine <=> Adenine. Adenosine + Orthophosphate <=> Adenine + alpha-D-Ribose 1-phosphate (R01561, EC 2.4.2.1). Catalysed by purine-nucleoside phosphorylase: xapA; purine-nucleoside phosphorylase: deoD; purine-nucleoside/S-methyl-5'-thioadenosine phosphorylase / adenosine deaminase: pgeF; purine/pyrimidine-nucleoside phosphorylase: ppnP.
  Xanthine => Xanthosine 5'-phosphate. Xanthosine 5'-phosphate + Diphosphate <=> Xanthine + 5-Phospho-alpha-D-ribose 1-diphosphate (R02142, EC 2.4.2.22, 2.4.2.8). Catalysed by hypoxanthine phosphoribosyltransferase: hpt; xanthine phosphoribosyltransferase: gpt.
  Xanthosine 5'-phosphate => Xanthosine. Xanthosine 5'-phosphate + H2O <=> Xanthosine + Orthophosphate (R02719, EC 3.1.3.5). Catalysed by 5'-nucleotidase: nagD; 5'/3'-nucleotidase: surE; 5'-nucleotidase / UDP-sugar diphosphatase: A8O29_017475.
  Xanthosine <=> Xanthine. Xanthosine + Orthophosphate <=> Xanthine + alpha-D-Ribose 1-phosphate (R02297, EC 2.4.2.1). Catalysed by purine-nucleoside phosphorylase: xapA; purine-nucleoside phosphorylase: deoD; purine/pyrimidine-nucleoside phosphorylase: ppnP.
  ATP => AMP. ATP + H2O <=> AMP + Diphosphate (R00087, EC 3.6.1.9). Catalysed by nucleoside triphosphate diphosphatase: mazG.
  ATP => dATP. ATP + Formate <=> dATP + CO2 + H2O (R11634, EC 1.1.98.6). Catalysed by ribonucleoside-triphosphate reductase (formate): nrdD (A8O29_020090).
  GTP => GMP. GTP + H2O <=> GMP + Diphosphate (R00426, EC 3.6.1.9). Catalysed by nucleoside triphosphate diphosphatase: mazG.
  GTP => dGTP. GTP + Formate <=> dGTP + CO2 + H2O (R11633, EC 1.1.98.6). Catalysed by ribonucleoside-triphosphate reductase (formate): nrdD.
  UTP => UMP. UTP + H2O <=> UMP + Diphosphate (R00662, EC 3.6.1.9, 3.6.1.-). Catalysed by nucleoside triphosphate diphosphatase: mazG; nucleoside triphosphate pyrophosphatase: maf; UTP pyrophosphatase: A8O29_003640.
  UTP => dUTP. UTP + Formate <=> dUTP + CO2 + H2O (R11635, EC 1.1.98.6). Catalysed by ribonucleoside-triphosphate reductase (formate): nrdD.
  CTP => CMP. CTP + H2O <=> CMP + Diphosphate (R00515, EC 3.6.1.65, 3.6.1.9, 3.6.1.-). Catalysed by nucleoside triphosphate diphosphatase: mazG; nucleoside triphosphate pyrophosphatase: maf; (d)CTP diphosphatase: A8O29_013700.
  CTP => dCTP. CTP + Formate <=> dCTP + CO2 + H2O (R11636, EC 1.1.98.6). Catalysed by ribonucleoside-triphosphate reductase (formate): nrdD.
  Guanosine <=> GMP. ATP + Guanosine <=> ADP + GMP (R01228, EC 2.7.1.73). Catalysed by inosine kinase: A8O29_017490.
  XTP => Xanthosine 5'-phosphate. XTP + H2O <=> Xanthosine 5'-phosphate + Diphosphate (R02720, EC 3.6.1.66). Catalysed by XTP/dITP diphosphohydrolase: A8O29_004260.
  dIDP <=> dITP. ATP + dIDP <=> ADP + dITP (R03530, EC 2.7.4.6). Catalysed by nucleoside-diphosphate kinase: ndk.
  dITP => 2'-Deoxyinosine 5'-phosphate. dITP + H2O <=> 2'-Deoxyinosine 5'-phosphate + Diphosphate (R03531, EC 3.6.1.66). Catalysed by XTP/dITP diphosphohydrolase: A8O29_004260.
  2'-Deoxyinosine 5'-phosphate => Deoxyinosine. 2'-Deoxyinosine 5'-phosphate + H2O <=> Deoxyinosine + Orthophosphate (R12958, EC 3.1.3.5, 3.1.3.89). Catalysed by 5'-nucleotidase: nagD; 5'/3'-nucleotidase: surE; 5'-nucleotidase: A8O29_005480; 5'-deoxynucleotidase: yfbR; 5'-nucleotidase / UDP-sugar diphosphatase: A8O29_017475.
  Deoxyinosine <=> Hypoxanthine. Deoxyinosine + Orthophosphate <=> Hypoxanthine + 2-Deoxy-D-ribose 1-phosphate (R02748, EC 2.4.2.1). Catalysed by purine-nucleoside phosphorylase: xapA; purine-nucleoside phosphorylase: deoD.
  XTP => XDP. XTP + H2O <=> XDP + Orthophosphate (R12589, EC 3.6.1.73). Catalysed by inosine/xanthosine triphosphatase: yjjX (A8O29_019575).
  ITP => IDP. ITP + H2O <=> IDP + Orthophosphate (R00719, EC 3.6.1.73). Catalysed by inosine/xanthosine triphosphatase: yjjX.
  IDP <=> ITP. ATP + IDP <=> ADP + ITP (R00722, EC 2.7.4.6). Catalysed by nucleoside-diphosphate kinase: ndk.
  dAMP <=> dADP. ATP + dAMP <=> ADP + dADP (R01547, EC 2.7.4.3). Catalysed by adenylate kinase: adk.
  dAMP => Deoxyadenosine. dAMP + H2O <=> Deoxyadenosine + Orthophosphate (R02088, EC 3.1.3.5, 3.1.3.89). Catalysed by 5'-nucleotidase: nagD; 5'/3'-nucleotidase: surE; 5'-nucleotidase: A8O29_005480; 5'-deoxynucleotidase: yfbR; 5'-nucleotidase / UDP-sugar diphosphatase: A8O29_017475.
  Deoxyadenosine => Deoxyinosine. Deoxyadenosine + H2O <=> Deoxyinosine + Ammonia (R02556, EC 3.5.4.4). Catalysed by adenosine deaminase: add.
  Deoxyadenosine <=> Adenine. Deoxyadenosine + Orthophosphate <=> Adenine + 2-Deoxy-D-ribose 1-phosphate (R02557, EC 2.4.2.1). Catalysed by purine-nucleoside phosphorylase: xapA; purine-nucleoside phosphorylase: deoD.

Modules complete in this genome
  Adenine ribonucleotide biosynthesis, IMP => ADP,ATP (M00049)
  Guanine ribonucleotide biosynthesis, IMP => GDP,GTP (M00050)
  Pyrimidine ribonucleotide biosynthesis, UMP => UDP/UTP,CDP/CTP (M00052)
  Deoxyribonucleotide biosynthesis, ADP/GDP/CDP/UDP => dATP/dGTP/dCTP/dUTP (M00053)
  Pyrimidine deoxyribonucleotide biosynthesis, UDP => dTTP (M00938)
  Guanine ribonucleotide degradation, GMP => Urate (M00959)
  Adenine ribonucleotide degradation, AMP => Urate (M00958)
